L-phenylalanine degradation IV (mammalian, via side chain) in Hyphomicrobium nitrativorans
Subsystem of Hyphomicrobium-nitrativorans (paromita98/RECONSTRUCTION-OF-GENOME-SCALE-METABOLIC-MODEL), a genome-scale metabolic model of Hyphomicrobium nitrativorans. It holds 29 reactions and 6 genes.

reaction | equation | compartment | EC | gene rule | PMID
rxn00483_c0: L-Tryptophan:2-oxoglutarate aminotransferase | 2-Oxoglutarate + L-Tryptophan <-> L-Glutamate + Indolepyruvate | cytosol | 2.6.1.1, 2.6.1.57, 2.6.1.27 | NC_022997_1_1912872_1914077 | -
rxn00493_c0: L-Phenylalanine:2-oxoglutarate aminotransferase | 2-Oxoglutarate + L-Phenylalanine <-> L-Glutamate + Phenylpyruvate | cytosol | 2.6.1.1, 2.6.1.57, 2.6.1.27 | NC_022997_1_1834355_1835497 or NC_022997_1_1912872_1914077 | -
rxn01947_c0: 5-Hydroxy-L-tryptophan:2-oxoglutarate aminotransferase | 2-Oxoglutarate + 5-Hydroxy-L-tryptophan <-> L-Glutamate + 5-Hydroxyindolepyruvate | cytosol | 2.6.1.1, 2.6.1.57, 2.6.1.27 | NC_022997_1_1912872_1914077 | -
rxn00997_c0: Phenyllactate:NAD+ oxidoreductase | NAD + PLCT <-> H+ + NADH + Phenylpyruvate | cytosol | 1.1.1.110, 1.1.1.222 | - | -
rxn00998_c0: Phenyllactate:NADP+ oxidoreductase | NADP + PLCT <-> H+ + NADPH + Phenylpyruvate | cytosol | 1.1.1.110, 1.1.1.222 | - | -
rxn01447_c0: Indolelactate:NAD+ oxidoreductase | NAD + Indolelactate <-> H+ + NADH + Indolepyruvate | cytosol | 1.1.1.110, 1.1.1.222 | - | -
rxn01564_c0: Tryptamine:oxygen oxidoreductase(deaminating)(flavin-containing) | H2O + O2 + Tryptamine -> H2O2 + NH3 + Indoleacetaldehyde | cytosol | 1.4.3.4, 1.4.3.9 | - | -
rxn01715_c0: Tyramine:oxygen oxidoreductase(deaminating)(flavin-containing) | H2O + O2 + Tyramine -> H2O2 + NH3 + 4-Hydroxyphenylacetaldehyde | cytosol | 1.4.3.4, 1.4.3.9 | - | -
rxn01833_c0: Aminoacetone:oxygen oxidoreductase(deaminating)(flavin-containing) | H2O + O2 + Aminoacetone -> H2O2 + NH3 + 2-Oxopropanal | cytosol | 1.4.3.4, 1.4.3.9 | - | -
rxn01836_c0: 4-[(1R)-2-Amino-1-hydroxyethyl]-1,2-benzenediol:oxygen oxidoreductase(deaminating)(flavin-containing) | H2O + O2 + Arterenol -> H2O2 + NH3 + 3,4-Dihydroxymandelaldehyde | cytosol | 1.4.3.4, 1.4.3.9 | - | -
rxn01903_c0: Phenethylamine:oxygen oxidoreductase (deaminating) | H2O + O2 + Phenethylamine -> H2O2 + NH3 + alpha-Tolualdehyde | cytosol | 1.4.3.4, 1.4.3.9 | - | -
rxn01840_c0: Phenylacetaldehyde:NAD+ oxidoreductase | H2O + NAD + alpha-Tolualdehyde <-> H+ + NADH + PACT | cytosol | 1.2.1.5 | NC_022997_1_1481145_1479727 or NC_022997_1_2173845_2172439 or NC_022997_1_2432371_2430950 or NC_022997_1_2652127_2653641 | -
rxn02081_c0: 5-Hydroxytryptamine:oxygen oxidoreductase(deaminating)(flavin-containing) | H2O + O2 + Serotonin -> H2O2 + NH3 + 5-Hydroxyindoleacetaldehyde | cytosol | 1.4.3.4, 1.4.3.9 | - | -
rxn02087_c0: 4-[(1R)-1-Hydroxy-2-(methylamino)ethyl]-1,2-benzenediol:oxygen oxidoreductase(deaminating)(flavin-containing) | H2O + O2 + L-Adrenaline -> H2O2 + Methanamine + 3,4-Dihydroxymandelaldehyde | cytosol | 1.4.3.4, 1.4.3.9 | - | -
rxn02392_c0: 4-hydroxyphenyllactate:NAD+ oxidoreductase | NAD + HPL <-> H+ + NADH + p-hydroxyphenylpyruvate | cytosol | 1.1.1.110, 1.1.1.222 | - | -
rxn02393_c0: (R)-3-(4-hydroxyphenyl)lactate:NAD+ 2-oxidoreductase | NAD + (R)-3-(4-Hydroxyphenyl)lactate <-> H+ + NADH + p-hydroxyphenylpyruvate | cytosol | 1.1.1.110, 1.1.1.222 | - | -
rxn02394_c0: 4-Hydroxyphenyllactate:NADP+ oxidoreductase | NADP + HPL <-> H+ + NADPH + p-hydroxyphenylpyruvate | cytosol | 1.1.1.110, 1.1.1.222 | - | -
rxn02395_c0: (R)-3-(4-hydroxyphenyl)lactate:NADP+ 2-oxidoreductase | NADP + (R)-3-(4-Hydroxyphenyl)lactate <-> H+ + NADPH + p-hydroxyphenylpyruvate | cytosol | 1.1.1.110, 1.1.1.222 | - | -
rxn02826_c0: N-Acetylputrescine:oxygen oxidoreductase(deaminating)(flavin-containing) | H2O + O2 + N-Acetylputrescine -> H2O2 + NH3 + N4-Acetylaminobutanal | cytosol | 1.4.3.4, 1.4.3.9 | - | -
rxn02993_c0: 4-(2-Aminoethyl)-1,2-benzenediol:oxygen oxidoreductase(deaminating)(flavin-containing) | H2O + O2 + Dopamine -> H2O2 + NH3 + Protocatechuatealdehyde | cytosol | 1.4.3.4, 1.4.3.9 | - | -
rxn03195_c0: N-Methylhistamine:oxygen oxidoreductase (deaminating) (copper-containing) | H2O + O2 + 3-Methylhistamine -> H2O2 + NH3 + Methylimidazoleacetaldehyde | cytosol | 1.4.3.4, 1.4.3.9 | - | -
rxn03342_c0: 3-Methoxytyramine:oxygen oxidoreductase (deaminating) (copper-containing) | H2O + O2 + 3-Methoxytyramine -> H2O2 + NH3 + 3-Methoxy-4-hydroxyphenylacetaldehyde | cytosol | 1.4.3.4, 1.4.3.9 | - | -
rxn03345_c0: L-Normetanephrine:oxygen oxidoreductase (deaminating) (copper-containing) | H2O + O2 + L-Normetanephrine -> H2O2 + NH3 + 3-Methoxy-4-hydroxyphenylglycolaldehyde | cytosol | 1.4.3.4, 1.4.3.9 | - | -
rxn03346_c0: L-Metanephrine:oxygen oxidoreductase (deaminating) (flavin-containing) | H2O + O2 + L-Metanephrine -> H2O2 + Methanamine + 3-Methoxy-4-hydroxyphenylglycolaldehyde | cytosol | 1.4.3.4, 1.4.3.9 | - | -
rxn03358_c0: 3-Hydroxykynurenamine:oxygen oxidoreductase(deaminating)(flavin-containing) | O2 + 3-Hydroxykynurenamine -> H2O2 + NH3 + Quinoline-4,8-diol | cytosol | 1.4.3.4, 1.4.3.9 | - | -
rxn03359_c0: 5-Hydroxykynurenamine:oxygen oxidoreductase(deaminating)(flavin-containing) | O2 + 5-Hydroxykynurenamine -> H2O2 + NH3 + Quinoline-4,6-diol | cytosol | 1.4.3.4, 1.4.3.9 | - | -
rxn11875_c0: didemethylcitalopram:oxygen oxidoreductase(deaminating)(flavin-containing) | H2O + O2 + Didemethylcitalopram -> H2O2 + NH3 + Citalopram aldehyde | cytosol | 1.4.3.4, 1.4.3.9 | - | -
rxn12038_c0: Citalopram:oxygen oxidoreductase(deaminating)(flavin-containing) | H2O + O2 + Citalopram -> H2O2 + Citalopram aldehyde + (CH3)2NH | cytosol | 1.4.3.4, 1.4.3.9 | - | -
rxn12039_c0: Demethylcitalopram:oxygen oxidoreductase(deaminating)(flavin-containing) | H2O + O2 + Demethylcitalopram -> H2O2 + Methanamine + Citalopram aldehyde | cytosol | 1.4.3.4, 1.4.3.9 | - | -

Genes: NC_022997_1_1912872_1914077, NC_022997_1_1834355_1835497, NC_022997_1_1481145_1479727, NC_022997_1_2173845_2172439, NC_022997_1_2432371_2430950, NC_022997_1_2652127_2653641